One subsystem of CH (cumbof/muODE), a genome-scale metabolic model of an organism or community that the file does not name: 3 reactions.

1. Acetate:CoA ligase (AMP-forming), EC 6.2.1.1
   ATP + CoA + Acetate → PPi + H+ + AMP + Acetyl-CoA  (cytosol)

2. ATP:acetate adenylyltransferase, EC 6.2.1.1
   ATP + Acetate → PPi + Acetyl adenylate  (cytosol)

3. acetyl adenylate:CoA acetyltransferase, EC 6.2.1.1
   CoA + Acetyl adenylate → H+ + AMP + Acetyl-CoA  (cytosol)

Subsystem: cis-genanyl-CoA degradation